Rhodosporidium toruloides-GEM_v1.3.0 (ranaabarghout/kinGEMs): Fatty acid activation
Organism: Rhodotorula toruloides NP11
3 reactions and 4 genes.
The model file names no subsystems; reactions are grouped by the subsystem or pathway that their identifiers have in BiGG, VMH, KEGG or MetaCyc, so a group may be only a fragment of its pathway.

- linolenate + CoA + ATP -> linolenoyl-CoA + AMP + diphosphate in the endoplasmic reticulum membrane. fatty-acid--CoA ligase (linolenate), endoplasmic reticulum membrane, encoded by RHTO_00058 or RHTO_04350. Rhea 44936; MetaNetX MNXR99178.
- linolenate + CoA + ATP -> linolenoyl-CoA + diphosphate + AMP in the lipid particle. fatty-acid--CoA ligase (linolenate), lipid particle, encoded by RHTO_00058 or RHTO_04350. Rhea 44936; MetaNetX MNXR99178.
- linolenate + ATP + CoA -> linolenoyl-CoA + AMP + diphosphate in the peroxisome. fatty-acid--CoA ligase (linolenate), peroxisome, encoded by RHTO_04941 or RHTO_04957. Rhea 44936; MetaNetX MNXR99178.